One subsystem of SRR9220773.asm1 (Gibbons-Lab/2021_microbiome_course_data), a genome-scale metabolic model of an organism or community that the file does not name: 8 reactions and 2 genes.
The model file names no subsystems; reactions are grouped by the subsystem or pathway that their identifiers have in BiGG, VMH, KEGG or MetaCyc, so a group may be only a fragment of its pathway.

1. NADH hydratase
   H2O + NADH => (R)-NADHX  (cytosol)
   Genes: k141_22_59 (can also be spontaneous)

2. NADHX epimerase
   Adenosine 5'-(3-{5-[(2S)-5-carbamoyl-2-hydroxy-3,4-dihydropyridin-1-yl]-5-deoxy-?-D-ribofuranosyl} dihydrogen diphosphate) <=> (R)-NADHX  (cytosol)
   Genes: k141_20_244

3. NADH hydratase
   H2O + NADH => Adenosine 5'-(3-{5-[(2S)-5-carbamoyl-2-hydroxy-3,4-dihydropyridin-1-yl]-5-deoxy-?-D-ribofuranosyl} dihydrogen diphosphate)  (cytosol)
   Genes: k141_22_59 (can also be spontaneous)

4. NADHX dehydratase
   ADP + Adenosine 5'-(3-{5-[(2S)-5-carbamoyl-2-hydroxy-3,4-dihydropyridin-1-yl]-5-deoxy-?-D-ribofuranosyl} dihydrogen diphosphate) => AMP + H+ + NADH + Phosphate  (cytosol)
   Genes: k141_20_244

5. NADPH hydratase
   H2O + NADPH => (R)-NADPHX  (cytosol)
   Genes: k141_22_59 (can also be spontaneous)

6. NADPHX epimerase
   (R)-NADPHX <=> (S)-NADPHX  (cytosol)
   Genes: k141_20_244

7. NADPHX dehydratase
   ADP + (S)-NADPHX => AMP + H+ + NADPH + Phosphate  (cytosol)
   Genes: k141_20_244

8. NADPH hydratase
   H2O + NADPH => (S)-NADPHX  (cytosol)
   Genes: k141_22_59 (can also be spontaneous)

Subsystem: Metabolite Repair